One subsystem of AGORA2 Escherichia coli O104 H4 str Ec11 4987, a genome-scale metabolic model of Escherichia coli O104 H4 str Ec11 4987, version 2.01: 6 reactions and 11 genes.

1. GTP:alpha-D-glucose-1-phosphate guanylyltransferase
   D-Glucose 1-phosphate + GTP + H+ => GDP-glucose + Diphosphate  (cytosol)
   Genes: WP_000011590.1 or BAE69_RS21815

2. CDP-3,6-dideoxy-D-glucose 2-epimerase
   CDP-3,6-dideoxy-D-glucose <=> CDP-3,6-dideoxy-D-mannose  (cytosol)
   Genes: BAE69_RS13275 or BAE69_RS03365

3. ADP:glucose-1-phosphate adenylyltransferase
   ADP + D-Glucose 1-phosphate + H+ <=> ADP alpha-D-glucoside(2-) + phosphate  (cytosol)
   Genes: WP_001090348.1

4. Glucose-1-Phosphate Thymidylyltransferase, EC 2.7.7.24
   dTTP + D-Glucose 1-phosphate + H+ => dTDP-glucose(2-) + Diphosphate  (cytosol)
   Genes: BAE69_RS13290 or BAE69_RS18735

5. DTDPglucose 4, 6-Dehydratase, EC 4.2.1.46
   dTDP-glucose(2-) => dTDP-4-dehydro-6-deoxy-alpha-D-glucose(2-) + H2O  (cytosol)
   Genes: WP_001226604.1 or BAE69_RS13285

6. ATP:D-ribose-5-phosphate 1-phosphotransferase
   ATP + alpha-D-Ribose 5-phosphate <=> ADP + H+ + D-Ribose 1,5-bisphosphate  (cytosol)
   Genes: BAE69_RS24220 or WP_000068079.1

Subsystem: Nucleotide sugar metabolism